One subsystem of Enterobacter-Hormaechei (paromita98/RECONSTRUCTION-OF-GENOME-SCALE-METABOLIC-MODEL), a genome-scale metabolic model of Enterobacter hormaechei: 27 reactions and 4 genes.

- NAD + Glycerol <=> H+ + NADH + D-Glyceraldehyde in the cytosol. Glycerol:NAD+ oxidoreductase (EC 1.1.1.1), encoded by NZ_CP035385_1_2650316_2652928 or NZ_CP035385_1_4016296_4017114 or NZ_CP035385_1_4024958_4026064.
- NADP + Glycerol <=> H+ + NADPH + D-Glyceraldehyde in the cytosol. Glycerol:NADP+ oxidoreductase (EC 1.1.1.21, 1.1.1.139), encoded by NZ_CP035385_1_4016296_4017114.
- NADP + Xylitol <=> H+ + NADPH + Xylose in the cytosol. Xylitol:NADP+ oxidoreductase (EC 1.1.1.21, 1.1.1.139), encoded by NZ_CP035385_1_4016296_4017114.
- ATP + D-Ribulose => H+ + ADP + D-Ribulose5-phosphate in the cytosol. ATP:D-ribulose 5-phosphotransferase (EC 2.7.1.16), encoded by NZ_CP035385_1_695027_693372.
- NAD + L-Lyxitol <=> H+ + NADH + L-Arabinose in the cytosol. L-Arabitol:NAD+ 1-oxidoreductase (EC 1.1.1.21, 1.1.1.139), encoded by NZ_CP035385_1_4016296_4017114.
- NADP + L-Lyxitol <=> H+ + NADPH + L-Arabinose in the cytosol. L-Arabitol:NADP+ 1-oxidoreductase (EC 1.1.1.21, 1.1.1.139), encoded by NZ_CP035385_1_4016296_4017114.
- NADP + Sorbitol <=> H+ + D-Glucose + NADPH in the cytosol. D-Glucitol:NADP+ 1-oxidoreductase (EC 1.1.1.21, 1.1.1.139), encoded by NZ_CP035385_1_4016296_4017114.
- NADP + 1,2-Propanediol <=> H+ + NADPH + Lactaldehyde in the cytosol. Propane-1,2-diol:NAD+ 1-oxidoreductase (EC 1.1.1.21, 1.1.1.139), encoded by NZ_CP035385_1_4016296_4017114.
- NAD + Lactaldehyde <=> H+ + NADH + 2-Oxopropanal in the cytosol. Lactaldehyde:NAD+ 1-oxidoreductase (EC 1.1.1.21, 1.1.1.139), encoded by NZ_CP035385_1_4016296_4017114.
- NAD + D-Lactaldehyde <=> H+ + NADH + 2-Oxopropanal in the cytosol. (R)-Lactaldehyde:NAD+ oxidoreductase (EC 1.1.1.21, 1.1.1.139), encoded by NZ_CP035385_1_4016296_4017114.
- NAD + L-Lactaldehyde <=> H+ + NADH + 2-Oxopropanal in the cytosol. Lactaldehyde:NAD+ 1-oxidoreductase (EC 1.1.1.21, 1.1.1.139), encoded by NZ_CP035385_1_4016296_4017114.
- NAD + Alditol <=> H+ + NADH + Aldose in the cytosol. Alditol:NAD+ 1-oxidoreductase (EC 1.1.1.21, 1.1.1.139), encoded by NZ_CP035385_1_4016296_4017114.
- NADP + Alditol <=> H+ + NADPH + Aldose in the cytosol. Alditol:NADP+ 1-oxidoreductase (EC 1.1.1.21, 1.1.1.139), encoded by NZ_CP035385_1_4016296_4017114.
- H+ + NADH + Galactose <=> NAD + Dulcose in the cytosol. galactitol:NAD+ 1-oxidoreductase (EC 1.1.1.21, 1.1.1.139), encoded by NZ_CP035385_1_4016296_4017114.
- H+ + NADPH + Galactose <=> NADP + Dulcose in the cytosol. galactitol:NADP+ 1-oxidoreductase (EC 1.1.1.21, 1.1.1.139), encoded by NZ_CP035385_1_4016296_4017114.
- H+ + NADH + beta D-Galactose <=> NAD + Dulcose in the cytosol. galactitol:NAD+ 1-oxidoreductase (EC 1.1.1.21, 1.1.1.139), encoded by NZ_CP035385_1_4016296_4017114.
- H+ + NADH + alpha-D-Galactose <=> NAD + Dulcose in the cytosol. galactitol:NAD+ 1-oxidoreductase (EC 1.1.1.21, 1.1.1.139), encoded by NZ_CP035385_1_4016296_4017114.
- H+ + NADPH + beta D-Galactose <=> NADP + Dulcose in the cytosol. galactitol:NADP+ 1-oxidoreductase (EC 1.1.1.21, 1.1.1.139), encoded by NZ_CP035385_1_4016296_4017114.
- H+ + NADPH + alpha-D-Galactose <=> NADP + Dulcose in the cytosol. galactitol:NADP+ 1-oxidoreductase (EC 1.1.1.21, 1.1.1.139), encoded by NZ_CP035385_1_4016296_4017114.
- NADP + Xylitol <=> H+ + NADPH + alpha-D-Xylose in the cytosol. xylitol:NADP+ oxidoreductase (EC 1.1.1.21, 1.1.1.139), encoded by NZ_CP035385_1_4016296_4017114.
- NADP + Xylitol <=> H+ + NADPH + beta-D-Xylose in the cytosol. xylitol:NADP+ oxidoreductase (EC 1.1.1.21, 1.1.1.139), encoded by NZ_CP035385_1_4016296_4017114.
- NAD + L-Lyxitol <=> H+ + NADH + beta-L-Arabinose in the cytosol. L-Arabitol:NAD+ 1-oxidoreductase (EC 1.1.1.21, 1.1.1.139), encoded by NZ_CP035385_1_4016296_4017114.
- NADP + L-Lyxitol <=> H+ + NADPH + beta-L-Arabinose in the cytosol. L-Arabitol:NADP+ 1-oxidoreductase (EC 1.1.1.21, 1.1.1.139), encoded by NZ_CP035385_1_4016296_4017114.
- NAD + L-Lyxitol <=> H+ + NADH + alpha-L-Arabinose in the cytosol. L-Arabitol:NAD+ 1-oxidoreductase (EC 1.1.1.21, 1.1.1.139), encoded by NZ_CP035385_1_4016296_4017114.
- NADP + L-Lyxitol <=> H+ + NADPH + alpha-L-Arabinose in the cytosol. L-Arabitol:NADP+ 1-oxidoreductase (EC 1.1.1.21, 1.1.1.139), encoded by NZ_CP035385_1_4016296_4017114.
- NADP + (2S)-propane-1,2-diol <=> H+ + NADPH + L-Lactaldehyde in the cytosol. Propane-1,2-diol:NAD+ 1-oxidoreductase (EC 1.1.1.21, 1.1.1.139), encoded by NZ_CP035385_1_4016296_4017114.
- NADP + (R)-1,2-Propanediol <=> H+ + NADPH + D-Lactaldehyde in the cytosol. Propane-1,2-diol:NAD+ 1-oxidoreductase (EC 1.1.1.21, 1.1.1.139), encoded by NZ_CP035385_1_4016296_4017114.

Genes: NZ_CP035385_1_2650316_2652928, NZ_CP035385_1_4016296_4017114, NZ_CP035385_1_4024958_4026064, NZ_CP035385_1_695027_693372

Subsystem: D-arabinose degradation V